PEPTIDOGLYCANSYN-PWY2 in an organism or community that the file does not name
Subsystem of GCA_900537995.1 (dienerlab/2026_strain_course), a genome-scale metabolic model of an organism or community that the file does not name. It holds 13 reactions and 10 genes.

1. Phosphoenolpyruvate:UDP-N-acetyl-D-glucosamine 1-carboxyvinyl-transferase, EC 2.5.1.7
   Phosphoenolpyruvate + UDP-N-acetylglucosamine → Phosphate + UDP-N-acetylglucosamine enolpyruvate  (cytosol)
   Genes: LR027880_1_3402
   KEGG R00660; MetaNetX MNXR105032

2. UDP-N-acetylmuramate:NADP+ oxidoreductase, EC 1.3.1.98
   H+ + NADH + UDP-N-acetylglucosamine enolpyruvate → NAD + UDP-MurNAc  (cytosol)
   Genes: LR027880_1_563
   MetaNetX MNXR108012

3. UDP-N-acetylmuramate:L-alanine ligase (ADP-forming), EC 6.3.2.8
   ATP + L-Alanine + UDP-MurNAc → Phosphate + H+ + ADP + UDP-N-acetylmuramoyl-L-alanine  (cytosol)
   Genes: LR027880_1_3412
   MetaNetX MNXR105039

4. UDP-N-acetylmuramoyl-L-alanine:D-glutamate ligase(ADP-forming), EC 6.3.2.9
   ATP + D-Glutamate + UDP-N-acetylmuramoyl-L-alanine → Phosphate + H+ + ADP + UDP-N-acetylmuramoyl-L-alanyl-D-glutamate  (cytosol)
   Genes: LR027880_1_1620
   KEGG R02783; MetaNetX MNXR105038

5. UDP-N-acetylmuramoyl-L-alanyl-D-glutamate:(L)-meso-2,6-diaminoheptanedioate gamma-ligase (ADP-forming), EC 6.3.2.13
   ATP + meso-2,6-Diaminopimelate + UDP-N-acetylmuramoyl-L-alanyl-D-glutamate → Phosphate + H+ + ADP + UDP-N-acetylmuramoyl-L-alanyl-D-gamma-glutamyl-meso-2-6-diaminopimelate  (cytosol)
   Genes: LR027880_1_1372 or LR027880_1_2644
   KEGG R02788; MetaNetX MNXR107722

6. UDP-N-acetylmuramoyl-L-alanyl-D-glutamyl-meso-2,6-diaminoheptanedioate:D-alanyl-D-alanine ligase(ADP-forming), EC 6.3.2.10
   ATP + Ala-Ala + UDP-N-acetylmuramoyl-L-alanyl-D-gamma-glutamyl-meso-2-6-diaminopimelate → Phosphate + H+ + ADP + UDP-N-acetylmuramoyl-L-alanyl-D-glutamyl-6-carboxy-L-lysyl-D-alanyl- D-alanine  (cytosol)
   Genes: LR027880_1_3306
   KEGG R04617; MetaNetX MNXR109004

7. UDP-N-acetylmuramoyl-L-alanyl-gamma-D-glutamyl-meso-2,6-diaminopimeloyl-D-alanyl-D-alanine:undecaprenyl-phosphate phospho-N-acetylmuramoyl-pentapeptide-transferase, EC 2.7.8.13
   UDP-N-acetylmuramoyl-L-alanyl-D-glutamyl-6-carboxy-L-lysyl-D-alanyl- D-alanine + Undecaprenylphosphate ⇌ UMP + Undecaprenyl-diphospho-N-acetylmuramoyl-L-alanyl-D-glutamyl-meso-2-6-diaminopimeloyl-D-alanyl-D-alanine  (cytosol)
   Genes: LR027880_1_1619

8. UDPMurAc(oyl-L-Ala-D-gamma-Glu-L-Lys-D-Ala-D-Ala):undecaprenyl-phosphate phospho-N-acetylmuramoyl-pentapeptide-transferase, EC 2.7.8.13
   UDPMurAc(oyl-L-Ala-D-gamma-Glu-L-Lys-D-Ala-D-Ala) + Undecaprenylphosphate ⇌ UMP + MurAc(oyl-L-Ala-D-gamma-Glu-L-Lys-D-Ala-D-Ala)-diphospho- undecaprenol  (cytosol)
   Genes: LR027880_1_1619

9. UDP-N-acetyl-D-glucosamine:N-acetyl-alpha-D-muramyl(oyl-L-Ala-gamma-D-Glu-L-Lys-D-Ala-D-Ala)-diphosphoundecaprenol 4-beta-N-acetylglucosaminlytransferase, EC 2.4.1.227
   UDP-N-acetylglucosamine + MurAc(oyl-L-Ala-D-gamma-Glu-L-Lys-D-Ala-D-Ala)-diphospho- undecaprenol ⇌ UDP + Undecaprenyl-diphospho-N-acetylmuramoyl-(N-acetylglucosamine)-L-alanyl-gamma-D-glutamyl-L-lysyl-D-alanyl-D-alanine  (cytosol)
   Genes: LR027880_1_3800
   KEGG R05662, R06173; MetaNetX MNXR105036

10. UDP-N-acetyl-D-glucosamine:undecaprenyl-diphospho-N-acetylmuramoyl-L-alanyl-gamma-D-glutamyl-meso-2,6-diaminopimeloyl-D-alanyl-D-alanine 4-beta-N-acetylglucosaminlytransferase, EC 2.4.1.227
   UDP-N-acetylglucosamine + Undecaprenyl-diphospho-N-acetylmuramoyl-L-alanyl-D-glutamyl-meso-2-6-diaminopimeloyl-D-alanyl-D-alanine ⇌ UDP + Undecaprenyl-diphospho-N-acetylmuramoyl--N-acetylglucosamine-L-ala-D-glu-meso-2-6-diaminopimeloyl-D-ala-D-ala  (cytosol)
   Genes: LR027880_1_3800

11. UDP-N-acetylmuramate:NADP+ oxidoreductase, EC 1.3.1.98
   H+ + NADPH + UDP-N-acetylglucosamine enolpyruvate → NADP + UDP-MurNAc  (cytosol)
   Genes: LR027880_1_563
   MetaNetX MNXR105041

12. D-AlanineD-Alanine ligase (ADP-forming), EC 6.3.2.4
   ATP + 2 D-Alanine → Phosphate + H+ + ADP + Ala-Ala  (cytosol)
   Genes: LR027880_1_3307
   KEGG R01150; MetaNetX MNXR95678

13. UDP-N-acetylmuramoyl-L-alanyl-D-glutamyl-L-lysine:alanyl-D-alanine ligase (ADP-forming), EC 6.3.2.10
   ATP + Ala-Ala + UDP-N-acetylmuramoyl-L-alanyl-D-glutamyl-L-lysine → Phosphate + H+ + ADP + UDP-N-acetylmuramoyl-L-alanyl-D-glutamyl-L-lysyl-D-alanyl-D-alanine  (cytosol)
   Genes: LR027880_1_3306